Pathway: Lysine degradation - Sinorhizobium sp. RAC02
KEGG pathway six00310
Organism: Sinorhizobium sp. RAC02 (Prokaryotes > Bacteria > Alphaproteobacteria > Sinorhizobium)
The steps and any description are KEGG's general ones. This genome's genes are matched to them by orthology.
Class: Metabolism > Amino acid metabolism

Lysine degradation, bacteria, L-lysine => D-lysine => succinate (module M00960, partly present)
1) L-Lysine <=> D-Lysine. Reaction R00460. No gene is listed for this step.
2) D-Lysine <=> 6-Amino-2-oxohexanoate (R13034). Catalysed by D-lysine oxidase: BSY16_454, BSY16_3257.
3) 6-Amino-2-oxohexanoate => Delta1-Piperideine-2-carboxylate. 6-Amino-2-oxohexanoate <=> Delta1-Piperideine-2-carboxylate + H2O (R04175). Non-enzymatic.
4) Delta1-Piperideine-2-carboxylate => L-Pipecolate. L-Pipecolate + NADP+ <=> Delta1-Piperideine-2-carboxylate + NADPH + H+ (R02203, EC 1.5.1.21). Catalysed by delta1-piperideine-2-carboxylate reductase: BSY16_2976.
5) L-Pipecolate => (S)-2,3,4,5-Tetrahydropyridine-2-carboxylate. (S)-2,3,4,5-Tetrahydropyridine-2-carboxylate <=> L-Pipecolate (R08414). Catalysed by L-pipecolate oxidase: BSY16_4800, BSY16_3265.
6) (S)-2,3,4,5-Tetrahydropyridine-2-carboxylate => L-2-Aminoadipate 6-semialdehyde. Reaction R02317. No gene is listed for this step.
7) L-2-Aminoadipate 6-semialdehyde <=> L-2-Aminoadipate (R13037). Catalysed by L-aminoadipate-semialdehyde dehydrogenase: BSY16_3261.
8) L-2-Aminoadipate <=> 2-Oxoadipate. Reaction R01939. No gene is listed for this step.
9) 2-Oxoadipate => (R)-2-Hydroxyglutarate. 2-Oxoadipate + Oxygen <=> (R)-2-Hydroxyglutarate + CO2 (R13011, EC 1.13.11.93). Catalysed by 2-oxoadipate dioxygenase/decarboxylase: BSY16_3263.
10) (R)-2-Hydroxyglutarate <=> 2-Oxoglutarate (R13036, EC 1.1.-.-). Catalysed by (R)-2-hydroxyglutarate dehydrogenase: BSY16_4942.
11) 2-Oxoglutarate => Succinate. Reaction R12216. No gene is listed for this step.

Further reactions
  5-Oxopentanoate <=> Glutarate. 5-Oxopentanoate + NAD+ + H2O <=> Glutarate + NADH + H+ (R02401, EC 1.2.1.20). Catalysed by succinate-semialdehyde dehydrogenase / glutarate-semialdehyde dehydrogenase: BSY16_6001, BSY16_3158, BSY16_5691, BSY16_4303, BSY16_4415, BSY16_5220, BSY16_4781.
  (S)-2-Hydroxyglutarate => 2-Oxoglutarate. (S)-2-Hydroxyglutarate + Quinone <=> 2-Oxoglutarate + Hydroquinone (R12217, EC 1.1.5.13). Catalysed by (S)-2-hydroxyglutarate dehydrogenase: BSY16_4329, BSY16_4770.
  Glutarate => Glutaryl-CoA. Glutarate + Succinyl-CoA <=> Glutaryl-CoA + Succinate (R13035, EC 2.8.3.-). Catalysed by glutaryl-CoA transferase: BSY16_588.
  Glutaryl-CoA => Crotonoyl-CoA. Glutaryl-CoA + Electron-transferring flavoprotein <=> Crotonoyl-CoA + Reduced electron-transferring flavoprotein + CO2 (R02488, EC 1.3.8.6). Catalysed by glutaryl-CoA dehydrogenase: BSY16_1813.
  Crotonoyl-CoA => (S)-3-Hydroxybutanoyl-CoA. (S)-3-Hydroxybutanoyl-CoA <=> Crotonoyl-CoA + H2O (R03026, EC 4.2.1.17). Catalysed by enoyl-CoA hydratase: BSY16_2810; 3-hydroxyacyl-CoA dehydrogenase / enoyl-CoA hydratase / 3-hydroxybutyryl-CoA epimerase: BSY16_2683.
  (S)-3-Hydroxybutanoyl-CoA <=> Acetoacetyl-CoA. (S)-3-Hydroxybutanoyl-CoA + NAD+ <=> Acetoacetyl-CoA + NADH + H+ (R01975, EC 1.1.1.35). Catalysed by 3-hydroxyacyl-CoA dehydrogenase / enoyl-CoA hydratase / 3-hydroxybutyryl-CoA epimerase: BSY16_2683.
  Acetoacetyl-CoA => Acetyl-CoA. 2 Acetyl-CoA <=> CoA + Acetoacetyl-CoA (R00238, EC 2.3.1.9). Catalysed by acetyl-CoA C-acetyltransferase: BSY16_5678, phbA (BSY16_3379), BSY16_2088, BSY16_2680.
  [Dihydrolipoyllysine-residue succinyltransferase] S-glutaryldihydrolipoyllysine => Glutaryl-CoA. Glutaryl-CoA + Enzyme N6-(dihydrolipoyl)lysine <=> CoA + [Dihydrolipoyllysine-residue succinyltransferase] S-glutaryldihydrolipoyllysine (R02571, EC 2.3.1.61). Catalysed by 2-oxoglutarate dehydrogenase E2 component (dihydrolipoamide succinyltransferase): sucB (BSY16_3428), BSY16_5182.
  Enzyme N6-(dihydrolipoyl)lysine => Enzyme N6-(lipoyl)lysine. Enzyme N6-(dihydrolipoyl)lysine + NAD+ <=> Enzyme N6-(lipoyl)lysine + NADH + H+ (R07618, EC 1.8.1.4). Catalysed by dihydrolipoyl dehydrogenase: lpdA (BSY16_3433), lpdA (BSY16_5673), lpdA (BSY16_5181), lpdA (BSY16_1062).
  5-Aminopentanal => 5-Aminopentanoate. 5-Aminopentanal + NAD+ + H2O <=> 5-Aminopentanoate + NADH + H+ (R12215, EC 1.2.1.19). Catalysed by aminobutyraldehyde dehydrogenase: BSY16_532.
  L-Lysine <=> (3S)-3,6-Diaminohexanoate (R00461, EC 5.4.3.2). Catalysed by lysine 2,3-aminomutase: BSY16_3040.
  D-Lysine <=> 6-Amino-2-oxohexanoate. D-Lysine + 2-Oxo acid <=> 6-Amino-2-oxohexanoate + D-Amino acid (R02851, EC 2.6.1.21). Catalysed by D-alanine transaminase: BSY16_1075.
  4-Trimethylammoniobutanal => 4-Trimethylammoniobutanoate. 4-Trimethylammoniobutanal + NAD+ + H2O <=> 4-Trimethylammoniobutanoate + NADH + H+ (R03283, EC 1.2.1.3). Catalysed by aldehyde dehydrogenase (NAD+): BSY16_6181, BSY16_3599, BSY16_73, BSY16_5433.

Compounds on the reference map, across all species
Acetyl-CoA; 2-Oxoglutarate; Glycine; Succinate; L-Lysine; Thiamin diphosphate; Butanoyl-CoA; Acetoacetate; 2-Oxoadipate; Acetoacetyl-CoA; L-Pipecolate; 5-Aminopentanoate; N6-(L-1,3-Dicarboxypropyl)-L-lysine; (S)-2,3,4,5-Tetrahydropyridine-2-carboxylate; Carnitine; Glutarate; Glutaryl-CoA; D-Lysine; Crotonoyl-CoA; L-2-Aminoadipate; 5-Aminopentanamide; (R)-2-Hydroxyglutarate; (3S)-3,6-Diaminohexanoate; (S)-3-Hydroxybutanoyl-CoA; 4-Trimethylammoniobutanal; 4-Trimethylammoniobutanoate; (3S,5S)-3,5-Diaminohexanoate; Procollagen 5-hydroxy-L-lysine; (3S)-3-Hydroxy-N6,N6,N6-trimethyl-L-lysine; Cadaverine; Protein lysine; N6-Acetyl-L-lysine; 5-Acetamidopentanoate; (S)-2-Hydroxyglutarate; 6-Amino-2-oxohexanoate; 5-Oxopentanoate; 5-Phosphooxy-L-lysine; (S)-5-Amino-3-oxohexanoic acid; N6,N6,N6-Trimethyl-L-lysine; D-Lysopine; L-2-Aminoadipate 6-semialdehyde; Delta1-Piperideine-2-carboxylate; 5-(D-Galactosyloxy)-L-lysine-procollagen; (2R,5S)-2,5-Diaminohexanoate; L-3-Aminobutyryl-CoA; Protein N6-methyl-L-lysine; Protein N6,N6-dimethyl-L-lysine; Protein N6,N6,N6-trimethyl-L-lysine; 6-Acetamido-2-oxohexanoate; 2-Amino-5-oxohexanoate; [Dihydrolipoyllysine-residue succinyltransferase] S-glutaryldihydrolipoyllysine; 5-Aminopentanal; Enzyme N6-(lipoyl)lysine; Enzyme N6-(dihydrolipoyl)lysine; L-Hydroxylysine; 4-Carboxy-1-hydroxybutyryl-ThPP

Related pathways
  Citrate cycle (TCA cycle); Lysine biosynthesis; Penicillin and cephalosporin biosynthesis; Biotin metabolism
